KBase model GCF_000763535.1: Lysine degradation
Organism: Vibrio coralliilyticus
4 reactions and 5 genes.
The model file names no subsystems; reactions are grouped by the subsystem or pathway that their identifiers have in BiGG, VMH, KEGG or MetaCyc, so a group may be only a fragment of its pathway.

1. 6-Amino-2-oxohexanoate cyclation (rxn02916_c0)
   2-Oxo-6-aminocaproate → H2O + H+ + delta1-Piperideine-2-carboxylate  (cytosol)

2. L-Lysine 2,3-aminomutase (rxn00321_c0), EC 5.4.3.2
   L-Lysine ⇌ L-beta-Lysine  (cytosol)
   Genes: JV59_RS00165

3. Butanoyl-CoA:(acceptor) 2,3-oxidoreductase (rxn00868_c0), EC 1.3.1.44, 1.3.8.1
   NADH + H+ + Crotonyl-CoA → NAD + Butyryl-CoA  (cytosol)
   Genes: JV59_RS04525 or JV59_RS02610

4. Butanoyl-CoA:acetoacetate CoA-transferase (rxn00994_c0), EC 2.8.3.9
   Butyryl-CoA + Acetoacetate ⇌ Butyrate + Acetoacetyl-CoA  (cytosol)
   Genes: JV59_RS05335 or JV59_RS05330

Genes: JV59_RS00165, JV59_RS05335, JV59_RS05330, JV59_RS04525, JV59_RS02610